Microbial metabolism in diverse environments - Tessaracoccus flavus
KEGG pathway tfl01120
Organism: Tessaracoccus flavus (Prokaryotes > Bacteria > Actinomycetota > Tessaracoccus)
Derived from the reference map by orthology, which does not show that the pathway is active here.
Class: Pathway map

Pentose phosphate pathway (Pentose phosphate cycle) (module M00004, complete in this genome)
1) beta-D-Glucose 6-phosphate <=> D-Glucono-1,5-lactone 6-phosphate. beta-D-Glucose 6-phosphate + NADP+ <=> D-Glucono-1,5-lactone 6-phosphate + NADPH + H+ (R02736, EC 1.1.1.363, 1.1.1.49). Catalysed by glucose-6-phosphate 1-dehydrogenase: RPIT_04270. Alternatively: beta-D-Glucose 6-phosphate + NAD+ <=> D-Glucono-1,5-lactone 6-phosphate + NADH + H+ (R10907, EC 1.1.1.363, 1.1.1.388). Catalysed by glucose-6-phosphate 1-dehydrogenase: RPIT_04270; NAD+ dependent glucose-6-phosphate dehydrogenase: RPIT_03130.
2) D-Glucono-1,5-lactone 6-phosphate <=> 6-Phospho-D-gluconate. D-Glucono-1,5-lactone 6-phosphate + H2O <=> 6-Phospho-D-gluconate (R02035, EC 3.1.1.31). Catalysed by 6-phosphogluconolactonase: RPIT_04260; 6-phosphogluconolactonase: RPIT_14575.
3) 6-Phospho-D-gluconate <=> D-Ribulose 5-phosphate. 6-Phospho-D-gluconate + NADP+ <=> D-Ribulose 5-phosphate + CO2 + NADPH + H+ (R01528, EC 1.1.1.44). Catalysed by 6-phosphogluconate dehydrogenase: RPIT_08955. Alternatively: 6-Phospho-D-gluconate + NAD+ <=> D-Ribulose 5-phosphate + CO2 + NADH + H+ (R10221, EC 1.1.1.343). Catalysed by 6-phosphogluconate dehydrogenase: RPIT_08955.
4) D-Ribulose 5-phosphate <=> D-Xylulose 5-phosphate (R01529, EC 5.1.3.1). Catalysed by ribulose-phosphate 3-epimerase: RPIT_06130.
5) From the product of step 3: D-Ribulose 5-phosphate <=> D-Ribose 5-phosphate. D-Ribose 5-phosphate <=> D-Ribulose 5-phosphate (R01056, EC 5.3.1.6). Catalysed by ribose 5-phosphate isomerase B: RPIT_08915.
6) D-Ribose 5-phosphate + D-Xylulose 5-phosphate <=> Sedoheptulose 7-phosphate + D-Glyceraldehyde 3-phosphate. Sedoheptulose 7-phosphate + D-Glyceraldehyde 3-phosphate <=> D-Ribose 5-phosphate + D-Xylulose 5-phosphate (R01641, EC 2.2.1.1). Catalysed by transketolase: RPIT_10275, RPIT_13870, RPIT_13875.
7) Sedoheptulose 7-phosphate + D-Glyceraldehyde 3-phosphate <=> D-Erythrose 4-phosphate + D-Fructose 6-phosphate (R08575, EC 2.2.1.2). Catalysed by transaldolase: RPIT_03225, RPIT_12800.
8) D-Erythrose 4-phosphate + D-Xylulose 5-phosphate <=> D-Fructose 6-phosphate + D-Glyceraldehyde 3-phosphate. D-Fructose 6-phosphate + D-Glyceraldehyde 3-phosphate <=> D-Erythrose 4-phosphate + D-Xylulose 5-phosphate (R01067, EC 2.2.1.1). Catalysed by transketolase: RPIT_10275, RPIT_13870, RPIT_13875.
9) D-Fructose 6-phosphate <=> alpha-D-Glucose 6-phosphate. alpha-D-Glucose 6-phosphate <=> D-Fructose 6-phosphate (R13199, EC 5.3.1.9). Catalysed by glucose-6-phosphate isomerase: RPIT_00620.
10) alpha-D-Glucose 6-phosphate <=> beta-D-Glucose 6-phosphate (R02739, EC 5.1.3.15, 5.3.1.9). Catalysed by glucose-6-phosphate 1-epimerase: RPIT_10295; glucose-6-phosphate isomerase: RPIT_00620.

Dissimilatory nitrate reduction, nitrate => ammonia (module M00530, complete in this genome)
1) Nitrate <=> Nitrite. Nitrite + Acceptor + H2O <=> Nitrate + Reduced acceptor (R00798, EC 1.7.99.-). Catalysed by assimilatory nitrate reductase electron transfer subunit: RPIT_10895; nitrate reductase / nitrite oxidoreductase, alpha subunit: RPIT_02130; nitrate reductase / nitrite oxidoreductase, beta subunit: RPIT_02135; assimilatory nitrate reductase catalytic subunit: RPIT_10900; nitrate reductase gamma subunit: RPIT_02145. Alternatively: Nitrate + Hydroquinone <=> Nitrite + Quinone + H2O (R09497, EC 1.7.5.1). Catalysed by nitrate reductase / nitrite oxidoreductase, alpha subunit: RPIT_02130; nitrate reductase / nitrite oxidoreductase, beta subunit: RPIT_02135; nitrate reductase gamma subunit: RPIT_02145.
2) Nitrite <=> Ammonia. Ammonia + 3 NAD+ + 2 H2O <=> Nitrite + 3 NADH + 3 H+ (R00787, EC 1.7.1.15). Catalysed by nitrite reductase (NADH) large subunit: RPIT_10890. Alternatively: Ammonia + 2 H2O + 6 Ferricytochrome c <=> Nitrite + 6 Ferrocytochrome c + 6 H+ (R05712, EC 1.7.2.2). Catalysed by nitrite reductase (cytochrome c-552): RPIT_02430; cytochrome c nitrite reductase small subunit: RPIT_02425.

Phosphate acetyltransferase-acetate kinase pathway, acetyl-CoA => acetate (module M00579, complete in this genome)
1) Acetyl-CoA <=> Acetyl phosphate. Acetyl-CoA + Orthophosphate <=> CoA + Acetyl phosphate (R00230, EC 2.3.1.8). Catalysed by phosphate acetyltransferase: RPIT_14425.
2) Acetyl phosphate <=> Acetate. ATP + Acetate <=> ADP + Acetyl phosphate (R00315, EC 2.7.2.1). Catalysed by acetate kinase: RPIT_14420.

Reductive citrate cycle (Arnon-Buchanan cycle) (module M00173, partly present)
1) Acetyl-CoA <=> Pyruvate. 2 Reduced ferredoxin + Acetyl-CoA + CO2 + 2 H+ <=> 2 Oxidized ferredoxin + Pyruvate + CoA (R01196, EC 1.2.7.1, 1.2.7.11). Catalysed by 2-oxoglutarate/2-oxoacid ferredoxin oxidoreductase subunit alpha: RPIT_00030, RPIT_02720; 2-oxoglutarate/2-oxoacid ferredoxin oxidoreductase subunit beta: RPIT_00035, RPIT_02715; pyruvate-ferredoxin/flavodoxin oxidoreductase: RPIT_11095. Alternatively: Pyruvate + CoA + Oxidized flavodoxin <=> Acetyl-CoA + CO2 + Reduced flavodoxin (R10866, EC 1.2.8.1). Catalysed by pyruvate-ferredoxin/flavodoxin oxidoreductase: RPIT_11095.
2) Pyruvate <=> Phosphoenolpyruvate. ATP + Pyruvate + Orthophosphate <=> AMP + Phosphoenolpyruvate + Diphosphate (R00206, EC 2.7.9.1). Catalysed by pyruvate, orthophosphate dikinase: RPIT_14345.
3) Phosphoenolpyruvate <=> Oxaloacetate. Reaction R00345. No gene is listed for this step.
- Alternative to steps 2-3: Pyruvate <=> Oxaloacetate. ATP + Pyruvate + HCO3- <=> ADP + Orthophosphate + Oxaloacetate (R00344, EC 6.4.1.1). Catalysed by pyruvate carboxylase: RPIT_11140.
4) Oxaloacetate <=> (S)-Malate. (S)-Malate + NAD+ <=> Oxaloacetate + NADH + H+ (R00342, EC 1.1.1.37). Catalysed by malate dehydrogenase: RPIT_09820.
5) (S)-Malate <=> Fumarate. (S)-Malate <=> Fumarate + H2O (R01082, EC 4.2.1.2). Catalysed by fumarate hydratase, class I: RPIT_14090; fumarate hydratase, class II: RPIT_12945.
6) Fumarate <=> Succinate. Quinone + Succinate <=> Hydroquinone + Fumarate (R02164, EC 1.3.5.1). Catalysed by succinate dehydrogenase flavoprotein subunit: sdhA (RPIT_08575); succinate dehydrogenase iron-sulfur subunit: RPIT_08570; succinate dehydrogenase cytochrome b subunit: RPIT_08580.
7) Succinate <=> Succinyl-CoA. ATP + Succinate + CoA <=> ADP + Orthophosphate + Succinyl-CoA (R00405, EC 6.2.1.5). Catalysed by succinyl-CoA synthetase alpha subunit: RPIT_09865; succinyl-CoA synthetase beta subunit: RPIT_09870.
8) Succinyl-CoA <=> 2-Oxoglutarate. 2 Reduced ferredoxin + Succinyl-CoA + CO2 + 2 H+ <=> 2 Oxidized ferredoxin + 2-Oxoglutarate + CoA (R01197, EC 1.2.7.11, 1.2.7.3). Catalysed by 2-oxoglutarate/2-oxoacid ferredoxin oxidoreductase subunit alpha: RPIT_00030, RPIT_02720; 2-oxoglutarate/2-oxoacid ferredoxin oxidoreductase subunit beta: RPIT_00035, RPIT_02715.
9) 2-Oxoglutarate <=> Isocitrate. Isocitrate + NADP+ <=> 2-Oxoglutarate + CO2 + NADPH + H+ (R00267, EC 1.1.1.42). Catalysed by isocitrate dehydrogenase: RPIT_02410.
10) Isocitrate <=> cis-Aconitate. Isocitrate <=> cis-Aconitate + H2O (R01900, EC 4.2.1.3). Catalysed by aconitate hydratase: acnA (RPIT_05610).
11) cis-Aconitate <=> Citrate. Citrate <=> cis-Aconitate + H2O (R01325, EC 4.2.1.3). Catalysed by aconitate hydratase: acnA.
12) Citrate <=> (3S)-Citryl-CoA. Reaction R01322. No gene is listed for this step.
13) (3S)-Citryl-CoA <=> Oxaloacetate + Acetyl-CoA. Reaction R00354. No gene is listed for this step.

Reductive pentose phosphate cycle (Calvin cycle) (module M00165, partly present)
1) CO2 + D-Ribulose 1,5-bisphosphate <=> 3-Phospho-D-glycerate. Reaction R00024. No gene is listed for this step.
2) 3-Phospho-D-glycerate <=> 3-Phospho-D-glyceroyl phosphate. ATP + 3-Phospho-D-glycerate <=> ADP + 3-Phospho-D-glyceroyl phosphate (R01512, EC 2.7.2.3). Catalysed by phosphoglycerate kinase: RPIT_04215.
3) 3-Phospho-D-glyceroyl phosphate <=> D-Glyceraldehyde 3-phosphate. D-Glyceraldehyde 3-phosphate + Orthophosphate + NAD+ <=> 3-Phospho-D-glyceroyl phosphate + NADH + H+ (R01061, EC 1.2.1.12). Catalysed by glyceraldehyde 3-phosphate dehydrogenase (phosphorylating): RPIT_04210.
4) D-Glyceraldehyde 3-phosphate <=> Glycerone phosphate (R01015, EC 5.3.1.1). Catalysed by triosephosphate isomerase (TIM): RPIT_04220.
5) D-Glyceraldehyde 3-phosphate + Glycerone phosphate <=> D-Fructose 1,6-bisphosphate. D-Fructose 1,6-bisphosphate <=> Glycerone phosphate + D-Glyceraldehyde 3-phosphate (R01068, EC 4.1.2.13). Catalysed by fructose-bisphosphate aldolase, class I: RPIT_09190; fructose-bisphosphate aldolase, class II: RPIT_11555.
6) D-Fructose 1,6-bisphosphate <=> D-Fructose 6-phosphate. Reaction R00762. No gene is listed for this step.
7) D-Fructose 6-phosphate + D-Glyceraldehyde 3-phosphate <=> D-Erythrose 4-phosphate + D-Xylulose 5-phosphate. Reaction R01067 (RPIT_10275, RPIT_13870, RPIT_13875), as in step 8 of module M00004.
8) D-Erythrose 4-phosphate + Glycerone phosphate <=> Sedoheptulose 1,7-bisphosphate. Sedoheptulose 1,7-bisphosphate <=> Glycerone phosphate + D-Erythrose 4-phosphate (R01829, EC 4.1.2.13). Catalysed by fructose-bisphosphate aldolase, class I: RPIT_09190; fructose-bisphosphate aldolase, class II: RPIT_11555.
9) From the product of step 7: D-Erythrose 4-phosphate + D-Fructose 6-phosphate <=> Sedoheptulose 7-phosphate + D-Glyceraldehyde 3-phosphate. Reaction R08575 (RPIT_03225, RPIT_12800), as in step 7 of module M00004.
10) From the product of step 8: Sedoheptulose 1,7-bisphosphate <=> Sedoheptulose 7-phosphate. Reaction R01845. No gene is listed for this step.
11) Sedoheptulose 7-phosphate + D-Glyceraldehyde 3-phosphate <=> D-Ribose 5-phosphate + D-Xylulose 5-phosphate. Reaction R01641 (RPIT_10275, RPIT_13870, RPIT_13875), as in step 6 of module M00004.
12) D-Ribose 5-phosphate <=> D-Ribulose 5-phosphate. Reaction R01056 (RPIT_08915), as in step 5 of module M00004.
13) From the product of step 11: D-Xylulose 5-phosphate <=> D-Ribulose 5-phosphate. Reaction R01529 (RPIT_06130), as in step 4 of module M00004.
14) D-Ribulose 5-phosphate <=> D-Ribulose 1,5-bisphosphate. Reaction R01523. No gene is listed for this step.

Denitrification, nitrate => nitrogen (module M00529, partly present)
1) Nitrate <=> Nitrite. Reaction R00798 (RPIT_10895, RPIT_02130, RPIT_02135, RPIT_10900, RPIT_02145), as in step 1 of module M00530.
2) Nitrite <=> Nitric oxide. Nitric oxide + H2O + Ferricytochrome c <=> Nitrite + Ferrocytochrome c + H+ (R00783, EC 1.7.2.1). Catalysed by nitrite reductase (NO-forming): RPIT_11060. Alternatively: Nitric oxide + H2O + Oxidized azurin <=> Nitrite + Reduced azurin + H+ (R00785, EC 1.7.2.1). Catalysed by nitrite reductase (NO-forming): RPIT_11060.
3) Nitric oxide <=> Nitrous oxide. 2 Nitric oxide + 2 Ferrocytochrome c + 2 H+ <=> Nitrous oxide + 2 Ferricytochrome c + H2O (R00294, EC 1.7.2.5). Catalysed by nitric oxide reductase subunit B: RPIT_04295.
4) Nitrous oxide <=> Nitrogen. Reaction R02804. No gene is listed for this step.

Further reactions
- Acetyl-CoA <=> Malonyl-CoA. ATP + Acetyl-CoA + HCO3- <=> ADP + Orthophosphate + Malonyl-CoA (R00742, EC 6.4.1.2). Catalysed by acetyl-CoA/propionyl-CoA/long-chain acyl-CoA carboxylase, biotin carboxylase, biotin carboxyl carrier protein: RPIT_09685.
- Propanoyl-CoA <=> (S)-Methylmalonyl-CoA. ATP + Propanoyl-CoA + HCO3- <=> ADP + Orthophosphate + (S)-Methylmalonyl-CoA (R01859, EC 6.4.1.3). Catalysed by acetyl-CoA/propionyl-CoA/long-chain acyl-CoA carboxylase, biotin carboxylase, biotin carboxyl carrier protein: RPIT_09685; propionyl-CoA/long-chain acyl-CoA carboxylase carboxyl transferase subunit: RPIT_09655.
- (S)-Methylmalonyl-CoA <=> (R)-Methylmalonyl-CoA. (R)-Methylmalonyl-CoA <=> (S)-Methylmalonyl-CoA (R02765, EC 5.1.99.1). Catalysed by methylmalonyl-CoA/ethylmalonyl-CoA epimerase: RPIT_06605.
- (R)-Methylmalonyl-CoA <=> Succinyl-CoA (R00833, EC 5.4.99.2). Catalysed by methylmalonyl-CoA mutase: RPIT_12590, RPIT_12595.
- Acetoacetyl-CoA <=> Acetyl-CoA. 2 Acetyl-CoA <=> CoA + Acetoacetyl-CoA (R00238, EC 2.3.1.9). Catalysed by acetyl-CoA C-acetyltransferase: RPIT_01925.
- Catechol <=> 2-Hydroxymuconate semialdehyde. Catechol + Oxygen <=> 2-Hydroxymuconate semialdehyde (R00816, EC 1.13.11.2). Catalysed by catechol 2,3-dioxygenase: RPIT_12905.
- 4-Methylcatechol <=> 2-Hydroxy-5-methyl-cis,cis-muconic semialdehyde. 4-Methylcatechol + Oxygen <=> 2-Hydroxy-5-methyl-cis,cis-muconic semialdehyde (R05295, EC 1.13.11.2). Catalysed by catechol 2,3-dioxygenase: RPIT_12905.
- (2S)-Ethylmalonyl-CoA <=> (2R)-Ethylmalonyl-CoA (R09979, EC 5.1.99.1). Catalysed by methylmalonyl-CoA/ethylmalonyl-CoA epimerase: RPIT_06605.
- Oxaloacetate + Acetyl-CoA <=> Citrate. Citrate + CoA <=> Acetyl-CoA + H2O + Oxaloacetate (R00351, EC 2.3.3.1). Catalysed by citrate synthase: RPIT_05095, RPIT_14165.
- Isocitrate <=> Oxalosuccinate. Isocitrate + NADP+ <=> Oxalosuccinate + NADPH + H+ (R01899, EC 1.1.1.42). Catalysed by isocitrate dehydrogenase: RPIT_02410.
- Oxalosuccinate <=> 2-Oxoglutarate. Oxalosuccinate <=> 2-Oxoglutarate + CO2 (R00268, EC 1.1.1.42). Catalysed by isocitrate dehydrogenase: RPIT_02410.
- 2-Oxoglutarate <=> L-Glutamate. L-Glutamate + NADP+ + H2O <=> 2-Oxoglutarate + Ammonia + NADPH + H+ (R00248, EC 1.4.1.13, 1.4.1.4). Catalysed by glutamate dehydrogenase (NADP+): RPIT_04525; glutamate synthase (NADPH) large chain: RPIT_06420; glutamate synthase (NADPH) small chain: gltD (RPIT_06415).
- 5-Oxopentanoate <=> Glutarate. 5-Oxopentanoate + NAD+ + H2O <=> Glutarate + NADH + H+ (R02401, EC 1.2.1.20). Catalysed by succinate-semialdehyde dehydrogenase / glutarate-semialdehyde dehydrogenase: RPIT_12765.
- Glycine <=> L-Serine. 5,10-Methylenetetrahydrofolate + Glycine + H2O <=> Tetrahydrofolate + L-Serine (R00945, EC 2.1.2.1). Catalysed by glycine hydroxymethyltransferase: RPIT_11275.
- D-Glycerate <=> 2-Phospho-D-glycerate. D-Glycerate + ATP <=> 2-Phospho-D-glycerate + ADP (R08572, EC 2.7.1.165). Catalysed by glycerate 2-kinase: RPIT_03625, RPIT_12560.
- 2-Phospho-D-glycerate <=> Phosphoenolpyruvate. 2-Phospho-D-glycerate <=> Phosphoenolpyruvate + H2O (R00658, EC 4.2.1.11). Catalysed by enolase 1/2/3: RPIT_10705.
- trans-Cinnamate <=> cis-3-(3-Carboxyethenyl)-3,5-cyclohexadiene-1,2-diol. trans-Cinnamate + Oxygen + NADH + H+ <=> cis-3-(3-Carboxyethenyl)-3,5-cyclohexadiene-1,2-diol + NAD+ (R06783, EC 1.14.12.19). Catalysed by 3-phenylpropionate/trans-cinnamate dioxygenase ferredoxin component: RPIT_04350.
- 2-(1,2-Epoxy-1,2-dihydrophenyl)acetyl-CoA <=> 2-Oxepin-2(3H)-ylideneacetyl-CoA (R09837, EC 5.3.3.18). Catalysed by 2-(1,2-epoxy-1,2-dihydrophenyl)acetyl-CoA isomerase: RPIT_10390.
- 3-Oxo-5,6-dehydrosuberyl-CoA <=> 5-Carboxy-2-pentenoyl-CoA. 3-Oxo-5,6-dehydrosuberyl-CoA + CoA <=> 5-Carboxy-2-pentenoyl-CoA + Acetyl-CoA (R09839, EC 2.3.1.223). Catalysed by 2-(1,2-epoxy-1,2-dihydrophenyl)acetyl-CoA isomerase: RPIT_10390.
- Acetate <=> Acetyl-CoA. ATP + Acetate + CoA <=> AMP + Diphosphate + Acetyl-CoA (R00235, EC 6.2.1.1). Catalysed by acetyl-CoA synthetase: RPIT_09695.
- Formate + Tetrahydrofolate <=> 10-Formyltetrahydrofolate. Tetrahydrofolate + Formate + ATP <=> ADP + Orthophosphate + 10-Formyltetrahydrofolate (R00943, EC 6.3.4.3). Catalysed by formate--tetrahydrofolate ligase: RPIT_06035.
- 10-Formyltetrahydrofolate <=> 5,10-Methenyltetrahydrofolate. 5,10-Methenyltetrahydrofolate + H2O <=> 10-Formyltetrahydrofolate + H+ (R01655, EC 3.5.4.9). Catalysed by methylenetetrahydrofolate dehydrogenase (NADP+) / methenyltetrahydrofolate cyclohydrolase: RPIT_09840.
- 5,10-Methenyltetrahydrofolate <=> 5,10-Methylenetetrahydrofolate. 5,10-Methylenetetrahydrofolate + NADP+ <=> 5,10-Methenyltetrahydrofolate + NADPH (R01220, EC 1.5.1.5). Catalysed by methylenetetrahydrofolate dehydrogenase (NADP+) / methenyltetrahydrofolate cyclohydrolase: RPIT_09840.
- 5,10-Methylenetetrahydrofolate <=> 5-Methyltetrahydrofolate. 5-Methyltetrahydrofolate + NAD+ <=> 5,10-Methylenetetrahydrofolate + NADH + H+ (R07168, EC 1.5.1.54). Catalysed by methylenetetrahydrofolate reductase (NADH): RPIT_03830.
- (2R)-3-Sulfolactate <=> 3-Sulfopyruvate. (2R)-3-Sulfolactate + NAD+ <=> 3-Sulfopyruvate + NADH + H+ (R07136, EC 1.1.1.37). Catalysed by malate dehydrogenase: RPIT_09820.
- L-Aspartate <=> 4-Phospho-L-aspartate. ATP + L-Aspartate <=> ADP + 4-Phospho-L-aspartate (R00480, EC 2.7.2.4). Catalysed by aspartate kinase: RPIT_12215.
- 4-Phospho-L-aspartate <=> L-Aspartate 4-semialdehyde. L-Aspartate 4-semialdehyde + Orthophosphate + NADP+ <=> 4-Phospho-L-aspartate + NADPH + H+ (R02291, EC 1.2.1.11). Catalysed by aspartate-semialdehyde dehydrogenase: RPIT_01680.
- L-Ribulose 5-phosphate <=> D-Xylulose 5-phosphate (R05850, EC 5.1.3.4). Catalysed by L-ribulose-5-phosphate 4-epimerase: RPIT_08980.
- 3-Oxopropanoate <=> Acetyl-CoA. 3-Oxopropanoate + CoA + NAD+ <=> Acetyl-CoA + CO2 + NADH + H+ (R00705, EC 1.2.1.18, 1.2.1.27). Catalysed by malonate-semialdehyde dehydrogenase (acetylating) / methylmalonate-semialdehyde dehydrogenase: RPIT_03285.
- 3-Oxopropanoate <=> Acetyl-CoA. 3-Oxopropanoate + CoA + NADP+ <=> Acetyl-CoA + CO2 + NADPH + H+ (R00706, EC 1.2.1.18). Catalysed by malonate-semialdehyde dehydrogenase (acetylating) / methylmalonate-semialdehyde dehydrogenase: RPIT_03285.
- D-Fructose 6-phosphate <=> D-Fructose 1,6-bisphosphate. ATP + D-Fructose 6-phosphate <=> ADP + D-Fructose 1,6-bisphosphate (R00756, EC 2.7.1.11). Catalysed by 6-phosphofructokinase 1: RPIT_05260; ATP-dependent phosphofructokinase / diphosphate-dependent phosphofructokinase: RPIT_00675.
- Sulfate <=> Adenylyl sulfate. ATP + Sulfate <=> Diphosphate + Adenylyl sulfate (R00529, EC 2.7.7.4). Catalysed by sulfate adenylyltransferase subunit 1: RPIT_00015; sulfate adenylyltransferase subunit 2: RPIT_00010.
- Sulfite <=> Hydrogen sulfide. Hydrogen sulfide + 6 Oxidized ferredoxin + 3 H2O <=> Sulfite + 6 Reduced ferredoxin + 6 H+ (R00859, EC 1.8.7.1). Catalysed by sulfite reductase (ferredoxin): RPIT_14880.
- (Z)-But-2-ene-1,2,3-tricarboxylate <=> (2S,3R)-3-Hydroxybutane-1,2,3-tricarboxylate. (2S,3R)-3-Hydroxybutane-1,2,3-tricarboxylate <=> (Z)-But-2-ene-1,2,3-tricarboxylate + H2O (R04425, EC 4.2.1.99). Catalysed by aconitate hydratase A / 2-methylisocitrate dehydratase: acnA.
- Succinate <=> Succinyl-CoA. Succinyl-CoA + Acetate <=> Acetyl-CoA + Succinate (R10343, EC 2.8.3.18). Catalysed by succinyl-CoA:acetate CoA-transferase: RPIT_00755.
- Pyruvate <=> Phosphoenolpyruvate. ATP + Pyruvate <=> ADP + Phosphoenolpyruvate (R00200, EC 2.7.1.40). Catalysed by pyruvate kinase: RPIT_04080.
- Pyruvate <=> Acetyl-CoA. Pyruvate + CoA + NAD+ <=> Acetyl-CoA + CO2 + NADH + H+ (R00209, EC 1.2.1.104). Catalysed by pyruvate dehydrogenase E1 component: RPIT_05250; dihydrolipoyl dehydrogenase: RPIT_03585, RPIT_05955, RPIT_11435; pyruvate dehydrogenase E2 component (dihydrolipoyllysine-residue acetyltransferase): RPIT_03580, RPIT_11440.
- Pyruvate <=> Acetyl-CoA. Acetyl-CoA + Formate <=> CoA + Pyruvate (R00212, EC 2.3.1.54). Catalysed by formate C-acetyltransferase: RPIT_02965.
- Succinate semialdehyde <=> Succinate. Succinate semialdehyde + NAD+ + H2O <=> Succinate + NADH + H+ (R00713, EC 1.2.1.16). Catalysed by succinate-semialdehyde dehydrogenase / glutarate-semialdehyde dehydrogenase: RPIT_12765.
- Succinate semialdehyde <=> Succinate. Succinate semialdehyde + NADP+ + H2O <=> Succinate + NADPH + H+ (R00714, EC 1.2.1.16, 1.2.1.79). Catalysed by succinate-semialdehyde dehydrogenase / glutarate-semialdehyde dehydrogenase: RPIT_12765.
- Oxaloacetate <=> Phosphoenolpyruvate. GTP + Oxaloacetate <=> GDP + Phosphoenolpyruvate + CO2 (R00431, EC 4.1.1.32). Catalysed by phosphoenolpyruvate carboxykinase (GTP): RPIT_01330.
- Oxaloacetate <=> Phosphoenolpyruvate. ITP + Oxaloacetate <=> IDP + Phosphoenolpyruvate + CO2 (R00726, EC 4.1.1.32). Catalysed by phosphoenolpyruvate carboxykinase (GTP): RPIT_01330.
- L-Glutamate <=> L-Glutamine. 2 L-Glutamate + NADP+ <=> L-Glutamine + 2-Oxoglutarate + NADPH + H+ (R00114, EC 1.4.1.13). Catalysed by glutamate synthase (NADPH) large chain: RPIT_06420; glutamate synthase (NADPH) small chain: gltD.
- 2-Oxoglutarate <=> Succinyl-CoA. 2-Oxoglutarate + CoA + NAD+ <=> Succinyl-CoA + CO2 + NADH + H+ (R08549, EC 1.2.1.105). Catalysed by dihydrolipoyl dehydrogenase: RPIT_03585, RPIT_05955, RPIT_11435; multifunctional 2-oxoglutarate metabolism enzyme: kgd (RPIT_06770).
- L-Glutamate <=> L-Glutamyl-tRNA(Glu). tRNA(Glu) + L-Glutamate + ATP <=> L-Glutamyl-tRNA(Glu) + Diphosphate + AMP (R05578, EC 6.1.1.17). Catalysed by glutamyl-tRNA synthetase: RPIT_03000, RPIT_08020.
- L-Glutamyl-tRNA(Glu) <=> (S)-4-Amino-5-oxopentanoate. L-Glutamyl-tRNA(Glu) + NADPH + H+ <=> (S)-4-Amino-5-oxopentanoate + tRNA(Glu) + NADP+ (R04109, EC 1.2.1.70). Catalysed by glutamyl-tRNA reductase: RPIT_04715.
- (S)-4-Amino-5-oxopentanoate <=> 5-Aminolevulinate. 5-Aminolevulinate <=> (S)-4-Amino-5-oxopentanoate (R02272, EC 5.4.3.8). Catalysed by glutamate-1-semialdehyde 2,1-aminomutase: RPIT_04740.
- 5-Aminolevulinate <=> Porphobilinogen. 2 5-Aminolevulinate <=> Porphobilinogen + 2 H2O (R00036, EC 4.2.1.24). Catalysed by porphobilinogen synthase: RPIT_04735.
- Porphobilinogen <=> Hydroxymethylbilane. 4 Porphobilinogen + H2O <=> Hydroxymethylbilane + 4 Ammonia (R00084, EC 2.5.1.61). Catalysed by hydroxymethylbilane synthase: RPIT_04730, RPIT_04745.
- Hydroxymethylbilane <=> Uroporphyrinogen III. Hydroxymethylbilane <=> Uroporphyrinogen III + H2O (R03165, EC 4.2.1.75). Catalysed by uroporphyrinogen III methyltransferase / synthase: RPIT_01700.
- Uroporphyrinogen III <=> Precorrin 2. 2 S-Adenosyl-L-methionine + Uroporphyrinogen III <=> 2 S-Adenosyl-L-homocysteine + Precorrin 2 (R03194, EC 2.1.1.107). Catalysed by uroporphyrin-III C-methyltransferase: RPIT_00040; uroporphyrinogen III methyltransferase / synthase: RPIT_01700.
- 3-Phospho-D-glycerate <=> 3-Phosphonooxypyruvate. 3-Phospho-D-glycerate + NAD+ <=> 3-Phosphonooxypyruvate + NADH + H+ (R01513, EC 1.1.1.95). Catalysed by D-3-phosphoglycerate dehydrogenase / 2-oxoglutarate reductase: RPIT_06830.
- D-Fructose 6-phosphate <=> D-Fructose 1,6-bisphosphate. Diphosphate + D-Fructose 6-phosphate <=> Orthophosphate + D-Fructose 1,6-bisphosphate (R00764, EC 2.7.1.90). Catalysed by diphosphate-dependent phosphofructokinase: RPIT_05755; ATP-dependent phosphofructokinase / diphosphate-dependent phosphofructokinase: RPIT_00675.
- D-Ribose 5-phosphate <=> 5-Phospho-alpha-D-ribose 1-diphosphate. ATP + D-Ribose 5-phosphate <=> AMP + 5-Phospho-alpha-D-ribose 1-diphosphate (R01049, EC 2.7.6.1). Catalysed by ribose-phosphate pyrophosphokinase: RPIT_10740, RPIT_14185.
- Glutaconyl-1-CoA <=> Crotonoyl-CoA. Glutaconyl-1-CoA <=> Crotonoyl-CoA + CO2 (R03028, EC 1.3.8.6, 7.2.4.5). Catalysed by carboxybiotin decarboxylase: RPIT_10250; glutaconyl-CoA/methylmalonyl-CoA decarboxylase subunit gamma: RPIT_10245; glutaconyl-CoA/methylmalonyl-CoA decarboxylase subunit delta: RPIT_10240.
- L-Serine <=> O-Acetyl-L-serine. L-Serine + Acetyl-CoA <=> O-Acetyl-L-serine + CoA (R00586, EC 2.3.1.30). Catalysed by serine O-acetyltransferase: RPIT_10335.
- Hydrogen sulfide + O-Acetyl-L-serine <=> Acetate + L-Cysteine. O-Acetyl-L-serine + Hydrogen sulfide <=> L-Cysteine + Acetate (R00897, EC 2.5.1.47). Catalysed by cysteine synthase: RPIT_09930.
- L-Serine <=> 5,10-Methylenetetrahydromethanopterin. L-Serine + 5,6,7,8-Tetrahydromethanopterin <=> 5,10-Methylenetetrahydromethanopterin + Glycine + H2O (R09099, EC 2.1.2.1). Catalysed by glycine hydroxymethyltransferase: RPIT_11275.
- 2-Phospho-D-glycerate <=> 3-Phospho-D-glycerate (R01518, EC 5.4.2.11). Catalysed by 2,3-bisphosphoglycerate-dependent phosphoglycerate mutase: RPIT_11325, RPIT_11330.
- alpha-D-Glucose 6-phosphate <=> beta-D-Fructose 6-phosphate (R02740, EC 5.3.1.9). Catalysed by glucose-6-phosphate isomerase: RPIT_00620.
- Maleylpyruvate <=> 3-Fumarylpyruvate (R03868, EC 5.2.1.4). Catalysed by maleylpyruvate isomerase: RPIT_04160.
- 2,3-Dihydroxytoluene <=> 2-Hydroxy-6-keto-2,4-heptadienoate. 2,3-Dihydroxytoluene + Oxygen <=> 2-Hydroxy-6-keto-2,4-heptadienoate (R04089, EC 1.13.11.2). Catalysed by catechol 2,3-dioxygenase: RPIT_12905.
- D-Gluconic acid <=> 6-Phospho-D-gluconate. ATP + D-Gluconic acid <=> ADP + 6-Phospho-D-gluconate (R01737, EC 2.7.1.12). Catalysed by gluconokinase: RPIT_12510.
- L-Aspartate 4-semialdehyde <=> (2S,4S)-4-Hydroxy-2,3,4,5-tetrahydrodipicolinate. L-Aspartate 4-semialdehyde + Pyruvate <=> (2S,4S)-4-Hydroxy-2,3,4,5-tetrahydrodipicolinate + H2O (R10147, EC 4.3.3.7). Catalysed by 4-hydroxy-tetrahydrodipicolinate synthase: RPIT_10155, RPIT_12400.
- Ammonia <=> L-Glutamine. ATP + L-Glutamate + Ammonia <=> ADP + Orthophosphate + L-Glutamine (R00253, EC 6.3.1.2). Catalysed by glutamine synthetase: RPIT_03500, RPIT_03540.
- Dimethyl sulfide <=> Dimethyl sulfoxide. Dimethyl sulfide + Menaquinone + H2O <=> Dimethyl sulfoxide + Menaquinol (R09501, EC 1.8.5.3). Catalysed by anaerobic dimethyl sulfoxide reductase subunit A: RPIT_10830.
- O-Succinyl-L-homoserine + Hydrogen sulfide <=> L-Homocysteine + Succinate (R01288, EC 2.5.1.48). Catalysed by cystathionine gamma-synthase: RPIT_11240.
- Hydrogen sulfide <=> Polysulfide. n Hydrogen sulfide + n Quinone <=> Polysulfide + n Hydroquinone (R10152, EC 1.8.5.4). Catalysed by sulfide:quinone oxidoreductase: RPIT_01180, RPIT_14875.
- Thiosulfate <=> Sulfite. Thiosulfate + Cyanide ion <=> Sulfite + Thiocyanate (R01931, EC 2.8.1.1). Catalysed by thiosulfate/3-mercaptopyruvate sulfurtransferase: RPIT_07010.
- D-Glucose 1-phosphate <=> UDP-glucose. UTP + D-Glucose 1-phosphate <=> Diphosphate + UDP-glucose (R00289, EC 2.7.7.9). Catalysed by UTP--glucose-1-phosphate uridylyltransferase: RPIT_11055.
- UDP-glucose <=> UDP-glucuronate. UDP-glucose + H2O + 2 NAD+ <=> UDP-glucuronate + 2 NADH + 2 H+ (R00286, EC 1.1.1.22). Catalysed by UDPglucose 6-dehydrogenase: RPIT_00495, RPIT_03895.
- O-Phospho-L-serine <=> L-Serine. O-Phospho-L-serine + H2O <=> L-Serine + Orthophosphate (R00582, EC 3.1.3.3). Catalysed by phosphoserine phosphatase: RPIT_00765.
- Ethanol <=> Acetaldehyde. Ethanol + NADP+ <=> Acetaldehyde + NADPH + H+ (R00746, EC 1.1.1.2). Catalysed by alcohol dehydrogenase (NADP+): RPIT_14205.
- D-Fructose 1-phosphate <=> Glycerone phosphate. D-Fructose 1-phosphate <=> Glycerone phosphate + D-Glyceraldehyde (R02568, EC 4.1.2.13). Catalysed by fructose-bisphosphate aldolase, class I: RPIT_09190; fructose-bisphosphate aldolase, class II: RPIT_11555.
- alpha-D-Glucose <=> beta-D-Glucose (R01602, EC 5.1.3.3). Catalysed by aldose 1-epimerase: RPIT_07070.
- beta-D-Glucose <=> beta-D-Glucose 6-phosphate. ATP + beta-D-Glucose <=> ADP + beta-D-Glucose 6-phosphate (R01600, EC 2.7.1.2). Catalysed by glucokinase: RPIT_12395.
- beta-D-Glucose <=> beta-D-Glucose 6-phosphate. Polyphosphate + beta-D-Glucose <=> Polyphosphate + beta-D-Glucose 6-phosphate (R02187, EC 2.7.1.63). Catalysed by polyphosphate glucokinase: RPIT_00655.
- alpha-D-Glucose <=> alpha-D-Glucose 6-phosphate. ATP + alpha-D-Glucose <=> ADP + alpha-D-Glucose 6-phosphate (R01786, EC 2.7.1.2). Catalysed by glucokinase: RPIT_12395.
- alpha-D-Glucose <=> alpha-D-Glucose 6-phosphate. Polyphosphate + alpha-D-Glucose <=> Polyphosphate + alpha-D-Glucose 6-phosphate (R02189, EC 2.7.1.63). Catalysed by polyphosphate glucokinase: RPIT_00655.
- D-Glucose 1-phosphate <=> alpha-D-Glucose 6-phosphate (R00959, EC 5.4.2.2). Catalysed by phosphoglucomutase: RPIT_06595.
- myo-Inositol <=> 2,4,6/3,5-Pentahydroxycyclohexanone. myo-Inositol + NAD+ <=> 2,4,6/3,5-Pentahydroxycyclohexanone + NADH + H+ (R01183, EC 1.1.1.18). Catalysed by myo-inositol 2-dehydrogenase / D-chiro-inositol 1-dehydrogenase: RPIT_03310.
- 2,4,6/3,5-Pentahydroxycyclohexanone <=> 3D-3,5/4-Trihydroxycyclohexane-1,2-dione. 2,4,6/3,5-Pentahydroxycyclohexanone <=> 3D-3,5/4-Trihydroxycyclohexane-1,2-dione + H2O (R02782, EC 4.2.1.44). Catalysed by inosose dehydratase: RPIT_03315, RPIT_12525.
- 3D-3,5/4-Trihydroxycyclohexane-1,2-dione <=> 5-Deoxy-D-glucuronate. 3D-3,5/4-Trihydroxycyclohexane-1,2-dione + H2O <=> 5-Deoxy-D-glucuronate (R08603, EC 3.7.1.22). Catalysed by 3D-(3,5/4)-trihydroxycyclohexane-1,2-dione acylhydrolase (decyclizing): RPIT_03235.
- 5-Deoxy-D-glucuronate <=> 2-Deoxy-5-keto-D-gluconic acid (R08503, EC 5.3.1.30). Catalysed by 5-deoxy-glucuronate isomerase: RPIT_03230.
- 2-Deoxy-5-keto-D-gluconic acid <=> 2-Deoxy-5-keto-D-gluconic acid 6-phosphate. 2-Deoxy-5-keto-D-gluconic acid + ATP <=> 2-Deoxy-5-keto-D-gluconic acid 6-phosphate + ADP (R05661, EC 2.7.1.92). Catalysed by 5-dehydro-2-deoxygluconokinase: RPIT_12535.
- Benzoyl phosphate <=> Benzoate. Benzoyl phosphate + H2O <=> Benzoate + Orthophosphate (R01421, EC 3.6.1.7). Catalysed by acylphosphatase: RPIT_08755.
- Pyridoxamine <=> Pyridoxal. Pyridoxamine + H2O + Oxygen <=> Pyridoxal + Ammonia + Hydrogen peroxide (R01710, EC 1.4.3.5). Catalysed by pyridoxamine 5'-phosphate oxidase: RPIT_10385, RPIT_11790.
- Pyridoxine <=> Pyridoxal. Pyridoxine + Oxygen <=> Pyridoxal + Hydrogen peroxide (R01711, EC 1.4.3.5). Catalysed by pyridoxamine 5'-phosphate oxidase: RPIT_10385, RPIT_11790.
- L-Homoserine <=> O-Phospho-L-homoserine. ATP + L-Homoserine <=> ADP + O-Phospho-L-homoserine (R01771, EC 2.7.1.39). Catalysed by homoserine kinase: RPIT_06740.
- O-Phospho-L-homoserine <=> L-Threonine. O-Phospho-L-homoserine + H2O <=> L-Threonine + Orthophosphate (R01466, EC 4.2.3.1). Catalysed by threonine synthase: RPIT_12105.
- L-Homoserine <=> L-Aspartate 4-semialdehyde. L-Homoserine + NAD+ <=> L-Aspartate 4-semialdehyde + NADH + H+ (R01773, EC 1.1.1.3). Catalysed by homoserine dehydrogenase: RPIT_06745.
- L-Homoserine <=> L-Aspartate 4-semialdehyde. L-Homoserine + NADP+ <=> L-Aspartate 4-semialdehyde + NADPH + H+ (R01775, EC 1.1.1.3). Catalysed by homoserine dehydrogenase: RPIT_06745.
- L-Homoserine <=> O-Succinyl-L-homoserine. Succinyl-CoA + L-Homoserine <=> CoA + O-Succinyl-L-homoserine (R01777, EC 2.3.1.46). Catalysed by homoserine O-acetyltransferase/O-succinyltransferase: RPIT_06005.
- L-Rhamnulose <=> L-Rhamnulose 1-phosphate. ATP + L-Rhamnulose <=> ADP + L-Rhamnulose 1-phosphate (R03014, EC 2.7.1.5). Catalysed by rhamnulokinase: RPIT_11485.
- (S)-Lactate <=> Pyruvate. (S)-Lactate + NAD+ <=> Pyruvate + NADH + H+ (R00703, EC 1.1.1.27). Catalysed by L-lactate dehydrogenase: RPIT_11905.
- N-Succinyl-LL-2,6-diaminoheptanedioate <=> LL-2,6-Diaminoheptanedioate. N-Succinyl-LL-2,6-diaminoheptanedioate + H2O <=> Succinate + LL-2,6-Diaminoheptanedioate (R02734, EC 3.5.1.18). Catalysed by succinyl-diaminopimelate desuccinylase: RPIT_10190.
- LL-2,6-Diaminoheptanedioate <=> meso-2,6-Diaminoheptanedioate (R02735, EC 5.1.1.7). Catalysed by diaminopimelate epimerase: RPIT_07050.
- meso-2,6-Diaminoheptanedioate <=> L-Lysine. meso-2,6-Diaminoheptanedioate <=> L-Lysine + CO2 (R00451, EC 4.1.1.20). Catalysed by diaminopimelate decarboxylase: RPIT_03125, RPIT_06750.
- L-Fucose <=> L-Fuculose (R03163, EC 5.3.1.25, 5.3.1.3). Catalysed by L-fucose/D-arabinose isomerase: RPIT_11490.
- D-Allose 6-phosphate <=> D-Allulose 6-phosphate (R09030, EC 5.3.1.6). Catalysed by ribose 5-phosphate isomerase B: RPIT_08915.
- O-Phospho-L-serine <=> 3-Phosphonooxypyruvate. O-Phospho-L-serine + 2-Oxoglutarate <=> 3-Phosphonooxypyruvate + L-Glutamate (R04173, EC 2.6.1.52). Catalysed by phosphoserine aminotransferase: RPIT_11125.
- 2,3,4,5-Tetrahydrodipicolinate <=> (2S,4S)-4-Hydroxy-2,3,4,5-tetrahydrodipicolinate. 2,3,4,5-Tetrahydrodipicolinate + NAD+ + H2O <=> (2S,4S)-4-Hydroxy-2,3,4,5-tetrahydrodipicolinate + NADH + H+ (R04198, EC 1.17.1.8). Catalysed by 4-hydroxy-tetrahydrodipicolinate reductase: RPIT_04645.
- 2,3,4,5-Tetrahydrodipicolinate <=> (2S,4S)-4-Hydroxy-2,3,4,5-tetrahydrodipicolinate. 2,3,4,5-Tetrahydrodipicolinate + NADP+ + H2O <=> (2S,4S)-4-Hydroxy-2,3,4,5-tetrahydrodipicolinate + NADPH + H+ (R04199, EC 1.17.1.8). Catalysed by 4-hydroxy-tetrahydrodipicolinate reductase: RPIT_04645.
- 2,3,4,5-Tetrahydrodipicolinate <=> N-Succinyl-2-L-amino-6-oxoheptanedioate. Succinyl-CoA + 2,3,4,5-Tetrahydrodipicolinate + H2O <=> CoA + N-Succinyl-2-L-amino-6-oxoheptanedioate (R04365, EC 2.3.1.117). Catalysed by 2,3,4,5-tetrahydropyridine-2,6-dicarboxylate N-succinyltransferase: RPIT_10215.
- N-Succinyl-LL-2,6-diaminoheptanedioate <=> N-Succinyl-2-L-amino-6-oxoheptanedioate. N-Succinyl-LL-2,6-diaminoheptanedioate + 2-Oxoglutarate <=> N-Succinyl-2-L-amino-6-oxoheptanedioate + L-Glutamate (R04475, EC 2.6.1.17). Catalysed by acetylornithine/N-succinyldiaminopimelate aminotransferase: RPIT_08205.
- 3-Sulfocatechol <=> 2-Hydroxymuconate. 3-Sulfocatechol + Oxygen + H2O <=> 2-Hydroxymuconate + Sulfite (R07795, EC 1.13.11.2). Catalysed by catechol 2,3-dioxygenase: RPIT_12905.
- 3-Vinylcatechol <=> 2-Hydroxy-6-oxoocta-2,4,7-trienoate. 3-Vinylcatechol + Oxygen <=> 2-Hydroxy-6-oxoocta-2,4,7-trienoate (R05404, EC 1.13.11.2). Catalysed by catechol 2,3-dioxygenase: RPIT_12905.
- Phenylpropanoate <=> cis-3-(Carboxy-ethyl)-3,5-cyclo-hexadiene-1,2-diol. Phenylpropanoate + Oxygen + NADH + H+ <=> cis-3-(Carboxy-ethyl)-3,5-cyclo-hexadiene-1,2-diol + NAD+ (R06782, EC 1.14.12.19). Catalysed by 3-phenylpropionate/trans-cinnamate dioxygenase ferredoxin component: RPIT_04350.
- 4-Chlorocatechol <=> 5-Chloro-2-hydroxymuconic semialdehyde. 4-Chlorocatechol + Oxygen <=> 5-Chloro-2-hydroxymuconic semialdehyde (R05406, EC 1.13.11.2). Catalysed by catechol 2,3-dioxygenase: RPIT_12905.
- 1D-chiro-Inositol <=> 1-Keto-D-chiro-inositol. 1D-chiro-Inositol + NAD+ <=> 1-Keto-D-chiro-inositol + NADH + H+ (R09951, EC 1.1.1.369). Catalysed by myo-inositol 2-dehydrogenase / D-chiro-inositol 1-dehydrogenase: RPIT_03310.
- Methanesulfonic acid <=> Sulfite. Methanesulfonic acid + Reduced FMN + Oxygen <=> FMN + Sulfite + H2O + Formaldehyde (R10206, EC 1.14.14.34, 1.14.14.5). Catalysed by FMN reductase: RPIT_14265.

Other genes on the map
- RPIT_11475: RbsD or FucU transport [K02431; EC 5.1.3.29]

Modules complete in this genome
- Pentose phosphate pathway (Pentose phosphate cycle) (M00004)
- Pentose phosphate pathway, oxidative phase, glucose-6P => ribulose-5P (M00006)
- Pentose phosphate pathway, non-oxidative phase, fructose-6P => ribose-5P (M00007)
- Dissimilatory nitrate reduction, nitrate => ammonia (M00530)
- Phosphate acetyltransferase-acetate kinase pathway, acetyl-CoA => acetate (M00579)
